Carnitine shuttle (mitochondrial) in Homo sapiens
Subsystem of blankName (saracardoso/Metabolic_Models), a genome-scale metabolic model of Homo sapiens. It holds 112 reactions and 8 genes.

1. MAR00161, EC 2.3.1.7
   CoA + O-butanoylcarnitine <-> butyryl-CoA + L-carnitine  (mitochondria)
   Genes: CRAT or CPT2
   Evidence: PMID 12133002, 4475632, 5810070

2. MAR00160
   L-carnitine [cytosol] + O-butanoylcarnitine [mitochondria] <-> L-carnitine [mitochondria] + O-butanoylcarnitine [cytosol]
   Genes: SLC25A20
   Evidence: PMID 14598172, 18406340, 6361812, 8132483, 1735445, 1988962, 2351134, 2355017, 7892212

3. MAR00162
   L-carnitine [mitochondria] + L-octanoylcarnitine [cytosol] <-> L-carnitine [cytosol] + L-octanoylcarnitine [mitochondria]
   Genes: SLC25A20
   Evidence: PMID 14598172, 18406340, 6361812, 8132483, 1735445, 1988962, 2351134, 2355017, 7892212

4. MAR02596
   L-carnitine [cytosol] + O-propanoylcarnitine [mitochondria] -> L-carnitine [mitochondria] + O-propanoylcarnitine [cytosol]
   Genes: SLC25A20 or SLC25A29
   Evidence: PMID 14598172, 18406340, 6361812, 8132483, 1735445, 1988962, 2351134, 2355017, 7892212 Closed in the default model.

5. MAR00163, EC 2.3.1.137
   CoA + L-octanoylcarnitine <-> L-carnitine + octanoyl-CoA  (mitochondria)
   Genes: CROT
   Evidence: PMID 1735445, 1988962, 2355017, 6361812, 7892212

6. MAR02592
   L-carnitine [mitochondria] + O-acetylcarnitine [cytosol] -> L-carnitine [cytosol] + O-acetylcarnitine [mitochondria]
   Genes: SLC25A20 or SLC25A29
   Evidence: PMID 14598172, 18406340, 6361812, 8132483, 1735445, 1988962, 2351134, 2355017, 7892212 Closed in the default model.

7. MAR02603
   dodecanoylcarnitine [mitochondria] + L-carnitine [cytosol] <-> dodecanoylcarnitine [cytosol] + L-carnitine [mitochondria]
   Genes: SLC22A9 or SLC22A1 or SLC25A20 or SLC25A29 or SLC22A4

8. MAR02593, EC 2.3.1.7
   CoA + O-acetylcarnitine <-> acetyl-CoA + L-carnitine  (mitochondria)
   Genes: CRAT or CPT2
   Evidence: PMID 14598172, 2351134, 6361812, 8132483

9. MAR02598, EC 2.3.1.7
   CoA + O-propanoylcarnitine <-> L-carnitine + propanoyl-CoA  (mitochondria)
   Genes: CRAT or CPT2
   Evidence: PMID 12133002, 4475632, 5810070

10. MAR02600
   L-carnitine [mitochondria] + malonyl-carnitin [cytosol] -> L-carnitine [cytosol] + malonyl-carnitin [mitochondria]
   Genes: SLC22A9 or SLC22A1 or SLC25A20 or SLC25A29 or SLC22A4
   Evidence: PMID 14598172, 18406340, 6361812, 8132483, 1735445, 1988962, 2351134, 2355017, 7892212

11. MAR02606
   L-carnitine [cytosol] + tridecanoylcarnitine [mitochondria] <-> L-carnitine [mitochondria] + tridecanoylcarnitine [cytosol]
   Genes: SLC22A9 or SLC22A1 or SLC25A20 or SLC25A29 or SLC22A4

12. MAR02601, EC 2.3.1.7
   CoA + malonyl-carnitin <-> L-carnitine + malonyl-CoA  (mitochondria)
   Genes: CRAT or CPT2
   Evidence: PMID 1735445, 1988962, 2355017, 6361812, 7892212

13. MAR02604, EC 2.3.1.7
   CoA + dodecanoylcarnitine <-> lauroyl-CoA + L-carnitine  (mitochondria)
   Genes: CRAT or CPT2

14. MAR02607, EC 2.3.1.7
   CoA + tridecanoylcarnitine <-> L-carnitine + tridecanoyl-CoA  (mitochondria)
   Genes: CRAT or CPT2

15. MAR02609
   L-carnitine [cytosol] + tetradecanoylcarnitine [mitochondria] <-> L-carnitine [mitochondria] + tetradecanoylcarnitine [cytosol]
   Genes: SLC22A9 or SLC22A1 or SLC25A20 or SLC25A29 or SLC22A4

16. MAR02610, EC 2.3.1.7
   CoA + tetradecanoylcarnitine <-> L-carnitine + myristoyl-CoA  (mitochondria)
   Genes: CRAT or CPT2

17. MAR02613, EC 2.3.1.7
   (9E)-tetradecenoyl-CoA + L-carnitine <-> CoA + tetradecenoylcarnitine(5)  (mitochondria)
   Genes: CRAT or CPT2

18. MAR02612
   L-carnitine [cytosol] + tetradecenoylcarnitine(5) [mitochondria] -> L-carnitine [mitochondria] + tetradecenoylcarnitine(5) [cytosol]
   Genes: SLC22A9 or SLC22A1 or SLC25A20 or SLC25A29 or SLC22A4 Closed in the default model.

19. MAR02616
   L-carnitine [cytosol] + tetradecenoylcarnitine(7) [mitochondria] <-> L-carnitine [mitochondria] + tetradecenoylcarnitine(7) [cytosol]
   Genes: SLC22A9 or SLC22A1 or SLC25A20 or SLC25A29 or SLC22A4

20. MAR02618, EC 2.3.1.7
   (7Z)-tetradecenoyl-CoA + L-carnitine <-> CoA + tetradecenoylcarnitine(7)  (mitochondria)
   Genes: CRAT or CPT2

21. MAR02621
   L-carnitine [cytosol] + tetradecenoylcarnitine(9) [mitochondria] <-> L-carnitine [mitochondria] + tetradecenoylcarnitine(9) [cytosol]
   Genes: SLC22A9 or SLC22A1 or SLC25A20 or SLC25A29 or SLC22A4

22. MAR02622, EC 2.3.1.7
   5-tetradecenoyl-CoA + L-carnitine <-> CoA + tetradecenoylcarnitine(9)  (mitochondria)
   Genes: CRAT or CPT2

23. MAR02625, EC 2.3.1.7
   CoA + pentadecanoylcarnitine <-> L-carnitine + pentadecanoyl-CoA  (mitochondria)
   Genes: CRAT or CPT2

24. MAR02630, EC 2.3.1.7
   CoA + L-palmitoylcarnitine <-> L-carnitine + palmitoyl-CoA  (mitochondria)
   Genes: CRAT or CPT2
   Evidence: PMID 1735445, 1988962, 2355017, 6361812, 7892212, 7711730

25. MAR02635, EC 2.3.1.7
   7-hexadecenoyl-CoA + L-carnitine <-> CoA + hexadecenoylcarnitine(9)  (mitochondria)
   Genes: CRAT or CPT2

26. MAR02634
   hexadecenoylcarnitine(9) [mitochondria] + L-carnitine [cytosol] -> hexadecenoylcarnitine(9) [cytosol] + L-carnitine [mitochondria]
   Genes: SLC22A9 or SLC22A1 or SLC25A20 or SLC25A29 or SLC22A4 Closed in the default model.

27. MAR02640, EC 2.3.1.7
   CoA + palmitoleoyl-carnitine <-> L-carnitine + palmitoleoyl-CoA  (mitochondria)
   Genes: CRAT or CPT2
   Evidence: PMID 1735445, 1988962, 2355017, 6361812, 7892212

28. MAR02646, EC 2.3.1.7
   CoA + heptadecanoylcarnitine <-> heptadecanoyl-CoA + L-carnitine  (mitochondria)
   Genes: CRAT or CPT2

29. MAR02649
   heptadecenoylcarnitine(7) [mitochondria] + L-carnitine [cytosol] <-> heptadecenoylcarnitine(7) [cytosol] + L-carnitine [mitochondria]
   Genes: SLC22A9 or SLC22A1 or SLC25A20 or SLC25A29 or SLC22A4

30. MAR02650, EC 2.3.1.7
   (10Z)-heptadecenoyl-CoA + L-carnitine <-> CoA + heptadecenoylcarnitine(7)  (mitochondria)
   Genes: CRAT or CPT2

31. MAR02652
   heptadecenoylcarnitine(8) [mitochondria] + L-carnitine [cytosol] <-> heptadecenoylcarnitine(8) [cytosol] + L-carnitine [mitochondria]
   Genes: SLC22A9 or SLC22A1 or SLC25A20 or SLC25A29 or SLC22A4

32. MAR02653, EC 2.3.1.7
   9-heptadecenoyl-CoA + L-carnitine <-> CoA + heptadecenoylcarnitine(8)  (mitochondria)
   Genes: CRAT or CPT2

33. MAR02656, EC 2.3.1.7
   CoA + stearoylcarnitine <-> L-carnitine + stearoyl-CoA  (mitochondria)
   Genes: CRAT or CPT2

34. MAR02659, EC 2.3.1.7
   (13Z)-octadecenoyl-CoA + L-carnitine <-> CoA + octadecenoylcarnitine(5)  (mitochondria)
   Genes: CRAT or CPT2

35. MAR02658
   L-carnitine [cytosol] + octadecenoylcarnitine(5) [mitochondria] -> L-carnitine [mitochondria] + octadecenoylcarnitine(5) [cytosol]
   Genes: SLC22A9 or SLC22A1 or SLC25A20 or SLC25A29 or SLC22A4 Closed in the default model.

36. MAR02661
   L-carnitine [cytosol] + octadecenoylcarnitine(7) [mitochondria] <-> L-carnitine [mitochondria] + octadecenoylcarnitine(7) [cytosol]
   Genes: SLC22A9 or SLC22A1 or SLC25A20 or SLC25A29 or SLC22A4

37. MAR02662, EC 2.3.1.7
   CoA + octadecenoylcarnitine(7) <-> cis-vaccenoyl-CoA + L-carnitine  (mitochondria)
   Genes: CRAT or CPT2

38. MAR02664
   L-carnitine [cytosol] + L-oleoylcarnitine [mitochondria] <-> L-carnitine [mitochondria] + L-oleoylcarnitine [cytosol]
   Genes: SLC22A9 or SLC22A1 or SLC25A20 or SLC25A29 or SLC22A4
   Evidence: PMID 14598172, 18406340, 6361812, 8132483, 1735445, 1988962, 2351134, 2355017, 7892212

39. MAR02665, EC 2.3.1.7
   CoA + L-oleoylcarnitine <-> L-carnitine + oleoyl-CoA  (mitochondria)
   Genes: CRAT or CPT2
   Evidence: PMID 1735445, 1988962, 2355017, 6361812, 7892212

40. MAR02667
   (9E)-octadecenoylcarnitine [cytosol] + L-carnitine [mitochondria] -> (9E)-octadecenoylcarnitine [mitochondria] + L-carnitine [cytosol]
   Genes: SLC22A9 or SLC22A1 or SLC25A20 or SLC25A29 or SLC22A4 Closed in the default model.

41. MAR02668, EC 2.3.1.7
   (9E)-octadecenoyl-CoA + L-carnitine <-> (9E)-octadecenoylcarnitine + CoA  (mitochondria)
   Genes: CRAT or CPT2

42. MAR02624
   L-carnitine [cytosol] + pentadecanoylcarnitine [mitochondria] -> L-carnitine [mitochondria] + pentadecanoylcarnitine [cytosol]
   Genes: SLC22A9 or SLC22A1 or SLC25A20 or SLC25A29 or SLC22A4 Closed in the default model.

43. MAR02670
   L-carnitine [cytosol] + octadecenoylcarnitine(11) [mitochondria] <-> L-carnitine [mitochondria] + octadecenoylcarnitine(11) [cytosol]
   Genes: SLC22A9 or SLC22A1 or SLC25A20 or SLC25A29 or SLC22A4

44. MAR02671, EC 2.3.1.7
   (7Z)-octadecenoyl-CoA + L-carnitine <-> CoA + octadecenoylcarnitine(11)  (mitochondria)
   Genes: CRAT or CPT2

45. MAR02673
   (6Z,9Z)-octadecadienoylcarnitine [cytosol] + L-carnitine [mitochondria] -> (6Z,9Z)-octadecadienoylcarnitine [mitochondria] + L-carnitine [cytosol]
   Genes: SLC22A9 or SLC22A1 or SLC25A20 or SLC25A29 or SLC22A4 Closed in the default model.

46. MAR02674, EC 2.3.1.7
   (6Z,9Z)-octadecadienoyl-CoA + L-carnitine <-> (6Z,9Z)-octadecadienoylcarnitine + CoA  (mitochondria)
   Genes: CRAT or CPT2

47. MAR02629
   L-carnitine [cytosol] + L-palmitoylcarnitine [mitochondria] -> L-carnitine [mitochondria] + L-palmitoylcarnitine [cytosol]
   Genes: SLC22A9 or SLC22A1 or SLC25A20 or SLC25A29 or SLC22A4
   Evidence: PMID 14598172, 18406340, 6361812, 8132483, 1735445, 1988962, 2351134, 2355017, 7892212, 9399886 Closed in the default model.

48. MAR02676
   L-carnitine [cytosol] + nonadecanoylcarnitine [mitochondria] <-> L-carnitine [mitochondria] + nonadecanoylcarnitine [cytosol]
   Genes: SLC22A9 or SLC22A1 or SLC25A20 or SLC25A29 or SLC22A4

49. MAR02677, EC 2.3.1.7
   CoA + nonadecanoylcarnitine <-> L-carnitine + nonadecanoyl-CoA  (mitochondria)
   Genes: CRAT or CPT2

50. MAR02680, EC 2.3.1.7
   CoA + eicosanoylcarnitine <-> eicosanoyl-CoA + L-carnitine  (mitochondria)
   Genes: CRAT or CPT2

51. MAR02682
   eicosenoylcarnitine(7) [mitochondria] + L-carnitine [cytosol] <-> eicosenoylcarnitine(7) [cytosol] + L-carnitine [mitochondria]
   Genes: SLC22A9 or SLC22A1 or SLC25A20 or SLC25A29 or SLC22A4

52. MAR02683, EC 2.3.1.7
   (13Z)-eicosenoyl-CoA + L-carnitine <-> CoA + eicosenoylcarnitine(7)  (mitochondria)
   Genes: CRAT or CPT2

53. MAR02685
   eicosenoylcarnitine(9) [mitochondria] + L-carnitine [cytosol] <-> eicosenoylcarnitine(9) [cytosol] + L-carnitine [mitochondria]
   Genes: SLC22A9 or SLC22A1 or SLC25A20 or SLC25A29 or SLC22A4

54. MAR02686, EC 2.3.1.7
   (11Z)-eicosenoyl-CoA + L-carnitine <-> CoA + eicosenoylcarnitine(9)  (mitochondria)
   Genes: CRAT or CPT2

55. MAR02688
   eicosenoylcarnitine(11) [mitochondria] + L-carnitine [cytosol] <-> eicosenoylcarnitine(11) [cytosol] + L-carnitine [mitochondria]
   Genes: SLC22A9 or SLC22A1 or SLC25A20 or SLC25A29 or SLC22A4

56. MAR02689, EC 2.3.1.7
   9-eicosenoyl-CoA + L-carnitine <-> CoA + eicosenoylcarnitine(11)  (mitochondria)
   Genes: CRAT or CPT2

57. MAR02691
   (8Z,11Z)-eicosadienoylcarnitine [cytosol] + L-carnitine [mitochondria] <-> (8Z,11Z)-eicosadienoylcarnitine [mitochondria] + L-carnitine [cytosol]
   Genes: SLC22A9 or SLC22A1 or SLC25A20 or SLC25A29 or SLC22A4

58. MAR02692, EC 2.3.1.7
   (8Z,11Z)-eicosadienoyl-CoA + L-carnitine <-> (8Z,11Z)-eicosadienoylcarnitine + CoA  (mitochondria)
   Genes: CRAT or CPT2

59. MAR02638
   L-carnitine [cytosol] + palmitoleoyl-carnitine [mitochondria] -> L-carnitine [mitochondria] + palmitoleoyl-carnitine [cytosol]
   Genes: SLC22A9 or SLC22A1 or SLC25A20 or SLC25A29 or SLC22A4
   Evidence: PMID 14598172, 18406340, 6361812, 8132483, 1735445, 1988962, 2351134, 2355017, 7892212 Closed in the default model.

60. MAR02695
   (5Z,8Z,11Z)-eicosatrienoylcarnitine [cytosol] + L-carnitine [mitochondria] <-> (5Z,8Z,11Z)-eicosatrienoylcarnitine [mitochondria] + L-carnitine [cytosol]
   Genes: SLC22A9 or SLC22A1 or SLC25A20 or SLC25A29 or SLC22A4

61. MAR02697, EC 2.3.1.7
   (5Z,8Z,11Z)-eicosatrienoyl-CoA + L-carnitine <-> (5Z,8Z,11Z)-eicosatrienoylcarnitine + CoA  (mitochondria)
   Genes: CRAT or CPT2

62. MAR02644
   heptadecanoylcarnitine [mitochondria] + L-carnitine [cytosol] -> heptadecanoylcarnitine [cytosol] + L-carnitine [mitochondria]
   Genes: SLC22A9 or SLC22A1 or SLC25A20 or SLC25A29 or SLC22A4 Closed in the default model.

63. MAR02700
   heneicosanoylcarnitine [mitochondria] + L-carnitine [cytosol] <-> heneicosanoylcarnitine [cytosol] + L-carnitine [mitochondria]
   Genes: SLC22A9 or SLC22A1 or SLC25A20 or SLC25A29 or SLC22A4

64. MAR02701, EC 2.3.1.7
   CoA + heneicosanoylcarnitine <-> heneicosanoyl-CoA + L-carnitine  (mitochondria)
   Genes: CRAT or CPT2

65. MAR02703
   docosanoylcarnitine [mitochondria] + L-carnitine [cytosol] <-> docosanoylcarnitine [cytosol] + L-carnitine [mitochondria]
   Genes: SLC22A9 or SLC22A1 or SLC25A20 or SLC25A29 or SLC22A4

66. MAR02704, EC 2.3.1.7
   CoA + docosanoylcarnitine <-> docosanoyl-CoA + L-carnitine  (mitochondria)
   Genes: CRAT or CPT2

67. MAR02706
   docosenoylcarnitine [mitochondria] + L-carnitine [cytosol] <-> docosenoylcarnitine [cytosol] + L-carnitine [mitochondria]
   Genes: SLC22A9 or SLC22A1 or SLC25A20 or SLC25A29 or SLC22A4

68. MAR02707, EC 2.3.1.7
   (13Z)-docosenoyl-CoA + L-carnitine <-> CoA + docosenoylcarnitine  (mitochondria)
   Genes: CRAT or CPT2

69. MAR02709
   docosenoylcarnitine(11) [mitochondria] + L-carnitine [cytosol] <-> docosenoylcarnitine(11) [cytosol] + L-carnitine [mitochondria]
   Genes: SLC22A9 or SLC22A1 or SLC25A20 or SLC25A29 or SLC22A4

70. MAR02710, EC 2.3.1.7
   (11Z)-docosenoyl-CoA + L-carnitine <-> CoA + docosenoylcarnitine(11)  (mitochondria)
   Genes: CRAT or CPT2

71. MAR02712
   L-carnitine [cytosol] + octadecatrienoylcarnitine [mitochondria] <-> L-carnitine [mitochondria] + octadecatrienoylcarnitine [cytosol]
   Genes: SLC22A9 or SLC22A1 or SLC25A20 or SLC25A29 or SLC22A4

72. MAR02713, EC 2.3.1.7
   CoA + octadecatrienoylcarnitine <-> L-carnitine + linolenoyl-CoA  (mitochondria)
   Genes: CRAT or CPT2

73. MAR02715
   (6Z,9Z,12Z,15Z)-octadecatetraenoylcarnitine [cytosol] + L-carnitine [mitochondria] -> (6Z,9Z,12Z,15Z)-octadecatetraenoylcarnitine [mitochondria] + L-carnitine [cytosol]
   Genes: SLC22A9 or SLC22A1 or SLC25A20 or SLC25A29 or SLC22A4 Closed in the default model.

74. MAR02716, EC 2.3.1.7
   (6Z,9Z,12Z,15Z)-octadecatetraenoyl-CoA + L-carnitine <-> (6Z,9Z,12Z,15Z)-octadecatetraenoylcarnitine + CoA  (mitochondria)
   Genes: CRAT or CPT2

75. MAR02655
   L-carnitine [cytosol] + stearoylcarnitine [mitochondria] -> L-carnitine [mitochondria] + stearoylcarnitine [cytosol]
   Genes: SLC22A9 or SLC22A1 or SLC25A20 or SLC25A29 or SLC22A4 Closed in the default model.

76. MAR02718
   (8Z,11Z,14Z,17Z)-eicosatetraenoylcarnitine [cytosol] + L-carnitine [mitochondria] -> (8Z,11Z,14Z,17Z)-eicosatetraenoylcarnitine [mitochondria] + L-carnitine [cytosol]
   Genes: SLC22A9 or SLC22A1 or SLC25A20 or SLC25A29 or SLC22A4 Closed in the default model.

77. MAR02719, EC 2.3.1.7
   (8Z,11Z,14Z,17Z)-eicosatetraenoyl-CoA + L-carnitine <-> (8Z,11Z,14Z,17Z)-eicosatetraenoylcarnitine + CoA  (mitochondria)
   Genes: CRAT or CPT2

78. MAR02679
   eicosanoylcarnitine [mitochondria] + L-carnitine [cytosol] -> eicosanoylcarnitine [cytosol] + L-carnitine [mitochondria]
   Genes: SLC22A9 or SLC22A1 or SLC25A20 or SLC25A29 or SLC22A4 Closed in the default model.

79. MAR02722
   (5Z,8Z,11Z,14Z,17Z)-eicosapentaenoylcarnitine [cytosol] + L-carnitine [mitochondria] <-> (5Z,8Z,11Z,14Z,17Z)-eicosapentaenoylcarnitine [mitochondria] + L-carnitine [cytosol]
   Genes: SLC22A9 or SLC22A1 or SLC25A20 or SLC25A29 or SLC22A4

80. MAR02724, EC 2.3.1.7
   (5Z,8Z,11Z,14Z,17Z)-eicosapentaenoyl-CoA + L-carnitine <-> (5Z,8Z,11Z,14Z,17Z)-eicosapentaenoylcarnitine + CoA  (mitochondria)
   Genes: CRAT or CPT2

81. MAR02731
   docosahexaenoylcarnitine [mitochondria] + L-carnitine [cytosol] -> docosahexaenoylcarnitine [cytosol] + L-carnitine [mitochondria]
   Genes: SLC22A9 or SLC22A1 or SLC25A20 or SLC25A29 or SLC22A4 Closed in the default model.

82. MAR02727
   (7Z,10Z,13Z,16Z,19Z)-docosapentaenoylcarnitine [cytosol] + L-carnitine [mitochondria] -> (7Z,10Z,13Z,16Z,19Z)-docosapentaenoylcarnitine [mitochondria] + L-carnitine [cytosol]
   Genes: SLC22A9 or SLC22A1 or SLC25A20 or SLC25A29 or SLC22A4 Closed in the default model.

83. MAR02729, EC 2.3.1.7
   (7Z,10Z,13Z,16Z,19Z)-docosapentaenoyl-CoA + L-carnitine <-> (7Z,10Z,13Z,16Z,19Z)-docosapentaenoylcarnitine + CoA  (mitochondria)
   Genes: CRAT or CPT2

84. MAR02734
   (11Z,14Z,17Z)-eicosatrienoylcarnitine [cytosol] + L-carnitine [mitochondria] <-> (11Z,14Z,17Z)-eicosatrienoylcarnitine [mitochondria] + L-carnitine [cytosol]
   Genes: SLC22A9 or SLC22A1 or SLC25A20 or SLC25A29 or SLC22A4

85. MAR02735, EC 2.3.1.7
   (11Z,14Z,17Z)-eicosatrienoyl-CoA + L-carnitine <-> (11Z,14Z,17Z)-eicosatrienoylcarnitine + CoA  (mitochondria)
   Genes: CRAT or CPT2

86. MAR02737
   13,16,19-docosatrienoylcarnitine [cytosol] + L-carnitine [mitochondria] <-> 13,16,19-docosatrienoylcarnitine [mitochondria] + L-carnitine [cytosol]
   Genes: SLC22A9 or SLC22A1 or SLC25A20 or SLC25A29 or SLC22A4

87. MAR02738, EC 2.3.1.7
   13,16,19-docosatrienoyl-CoA + L-carnitine <-> 13,16,19-docosatrienoylcarnitine + CoA  (mitochondria)
   Genes: CRAT or CPT2

88. MAR02740
   10,13,16,19-docosatetraenoylcarnitine [cytosol] + L-carnitine [mitochondria] <-> 10,13,16,19-docosatetraenoylcarnitine [mitochondria] + L-carnitine [cytosol]
   Genes: SLC22A9 or SLC22A1 or SLC25A20 or SLC25A29 or SLC22A4

89. MAR02741, EC 2.3.1.7
   10,13,16,19-docosatetraenoyl-CoA + L-carnitine <-> 10,13,16,19-docosatetraenoylcarnitine + CoA  (mitochondria)
   Genes: CRAT or CPT2

90. MAR02744
   L-carnitine [cytosol] + linoleic-carnitine [mitochondria] -> L-carnitine [mitochondria] + linoleic-carnitine [cytosol]
   Genes: SLC22A9 or SLC22A1 or SLC25A20 or SLC25A29 or SLC22A4 Closed in the default model.

91. MAR02732, EC 2.3.1.7
   (4Z,7Z,10Z,13Z,16Z,19Z)-docosahexaenoyl-CoA + L-carnitine <-> CoA + docosahexaenoylcarnitine  (mitochondria)
   Genes: CRAT or CPT2

92. MAR02750, EC 2.3.1.7
   CoA + gamma-linolenoylcarnitine <-> gamma-linolenoyl-CoA + L-carnitine  (mitochondria)
   Genes: CRAT or CPT2

93. MAR02754, EC 2.3.1.7
   CoA + eicosatrienoylcarnitine <-> dihomo-gamma-linolenoyl-CoA + L-carnitine  (mitochondria)
   Genes: CRAT or CPT2

94. MAR02758, EC 2.3.1.7
   arachidonyl-carnitine + CoA <-> arachidonyl-CoA + L-carnitine  (mitochondria)
   Genes: CRAT or CPT2

95. MAR02761, EC 2.3.1.7
   (7Z,10Z,13Z,16Z)-docosatetraenoyl-CoA + L-carnitine <-> CoA + ocosatetraenoylcarnitine  (mitochondria)
   Genes: CRAT or CPT2

96. MAR02760
   L-carnitine [cytosol] + ocosatetraenoylcarnitine [mitochondria] -> L-carnitine [mitochondria] + ocosatetraenoylcarnitine [cytosol]
   Genes: SLC22A9 or SLC22A1 or SLC25A20 or SLC25A29 or SLC22A4 Closed in the default model.

97. MAR02764
   (4Z,7Z,10Z,13Z,16Z)-docosapentaenoylcarnitine [cytosol] + L-carnitine [mitochondria] -> (4Z,7Z,10Z,13Z,16Z)-docosapentaenoylcarnitine [mitochondria] + L-carnitine [cytosol]
   Genes: SLC22A9 or SLC22A1 or SLC25A20 or SLC25A29 or SLC22A4 Closed in the default model.

98. MAR02766, EC 2.3.1.7
   (4Z,7Z,10Z,13Z,16Z)-docosapentaenoyl-CoA + L-carnitine <-> (4Z,7Z,10Z,13Z,16Z)-docosapentaenoylcarnitine + CoA  (mitochondria)
   Genes: CRAT or CPT2

99. MAR02748
   gamma-linolenoylcarnitine [mitochondria] + L-carnitine [cytosol] -> gamma-linolenoylcarnitine [cytosol] + L-carnitine [mitochondria]
   Genes: SLC22A9 or SLC22A1 or SLC25A20 or SLC25A29 or SLC22A4 Closed in the default model.

100. MAR02769
   eicosadienoylcarnitine [mitochondria] + L-carnitine [cytosol] <-> eicosadienoylcarnitine [cytosol] + L-carnitine [mitochondria]
   Genes: SLC22A9 or SLC22A1 or SLC25A20 or SLC25A29 or SLC22A4

101. MAR02770, EC 2.3.1.7
   (11Z,14Z)-eicosadienoyl-CoA + L-carnitine <-> CoA + eicosadienoylcarnitine  (mitochondria)
   Genes: CRAT or CPT2

102. MAR02772
   (13Z,16Z)-docosadienoylcarnitine [cytosol] + L-carnitine [mitochondria] <-> (13Z,16Z)-docosadienoylcarnitine [mitochondria] + L-carnitine [cytosol]
   Genes: SLC22A9 or SLC22A1 or SLC25A20 or SLC25A29 or SLC22A4

103. MAR02773, EC 2.3.1.7
   (13Z,16Z)-docosadienoyl-CoA + L-carnitine <-> (13Z,16Z)-docosadienoylcarnitine + CoA + H+  (mitochondria)
   Genes: CRAT or CPT2

104. MAR02753
   eicosatrienoylcarnitine [mitochondria] + L-carnitine [cytosol] -> eicosatrienoylcarnitine [cytosol] + L-carnitine [mitochondria]
   Genes: SLC22A9 or SLC22A1 or SLC25A20 or SLC25A29 or SLC22A4 Closed in the default model.

105. MAR02775
   10,13,16-docosatrienoylcarnitine [cytosol] + L-carnitine [mitochondria] <-> 10,13,16-docosatrienoylcarnitine [mitochondria] + L-carnitine [cytosol]
   Genes: SLC22A9 or SLC22A1 or SLC25A20 or SLC25A29 or SLC22A4

106. MAR02776, EC 2.3.1.7
   10,13,16-docosatrienoyl-CoA + L-carnitine <-> 10,13,16-docosatrienoylcarnitine + CoA  (mitochondria)
   Genes: CRAT or CPT2

107. MAR02757
   arachidonyl-carnitine [mitochondria] + L-carnitine [cytosol] -> arachidonyl-carnitine [cytosol] + L-carnitine [mitochondria]
   Genes: SLC22A9 or SLC22A1 or SLC25A20 or SLC25A29 or SLC22A4 Closed in the default model.

108. MAR03519
   4(R),8-dimethyl-nonanoyl-CoA + L-carnitine <-> 4,8-dimethylnonanoylcarnitine + CoA  (mitochondria)

109. MAR03520
   4,8-dimethylnonanoylcarnitine [cytosol] + L-carnitine [mitochondria] -> 4,8-dimethylnonanoylcarnitine [mitochondria] + L-carnitine [cytosol] Closed in the default model.

110. MAR08418
   2,6-dimethylheptanoyl-carnitine [cytosol] + L-carnitine [mitochondria] <-> 2,6-dimethylheptanoyl-carnitine [mitochondria] + L-carnitine [cytosol]

111. MAR08417
   2(S),6-dimethyl-heptanoyl-CoA + L-carnitine <-> 2,6-dimethylheptanoyl-carnitine + CoA  (mitochondria)

112. MAR02745, EC 2.3.1.7
   CoA + linoleic-carnitine -> L-carnitine + linoleoyl-CoA  (mitochondria)
   Genes: CRAT or CPT2

Genes: SLC25A20, CRAT, CPT2, CROT, SLC25A29, SLC22A9, SLC22A1, SLC22A4